One subsystem of AGORA2 Mycoplasma hyopneumoniae J, a genome-scale metabolic model of Mycoplasma hyopneumoniae J, version 2.01: 17 reactions and 19 genes.
Reactions are grouped by the subsystem they have in other AGORA2 strains.

- D-Glycerate 2-phosphate ⇌ Water + Phosphoenolpyruvate in the cytoplasm. Enolase (EC 4.2.1.11), encoded by 262719.5.263_3.peg. Rhea 10167; KEGG R00658; MetaNetX MNXR97932.
- ADP + proton + Phosphoenolpyruvate → ATP + Pyruvate in the cytoplasm. Pyruvate Kinase (EC 2.7.1.40), encoded by 262719.5.134_36.peg. Rhea 18160; KEGG R00200; MetaNetX MNXR103371.
- L-lactate + Nicotinamide adenine dinucleotide ⇌ proton + Nicotinamide adenine dinucleotide - reduced + Pyruvate in the cytoplasm. L-Lactate Dehydrogenase (EC 1.1.1.27), encoded by MHJ_RS02505 or MHJ_RS00740 [WP_011283934.1] or MHJ_RS00740 or MHJ_RS00740 or MHJ_RS00740 [WP_011283934.1] or MHJ_RS02505. Rhea 23447; KEGG R00703; MetaNetX MNXR101040.
- ATP + D-glucose → ADP + D-Glucose 6-phosphate + proton in the cytoplasm. Hexokinase (D-Glucose:ATP) (EC 2.7.1.1, 2.7.1.2), encoded by MHJ_RS02745 [WP_044284689.1]. Rhea 17828; KEGG R00299; MetaNetX MNXR100612.
- D-Glucose 6-phosphate ⇌ beta-D-glucose 6-phosphate in the cytoplasm. alpha-D-Glucose 6-phosphate ketol-isomerase (EC 5.3.1.9), encoded by MHJ_RS02825 [WP_011284275.1] or MHJ_RS02825. MetaNetX MNXR69084.
- beta-D-glucose 6-phosphate ⇌ D-Fructose 6-phosphate in the cytoplasm. beta-D-Glucose 6-phosphate ketol-isomerase (EC 5.3.1.9), encoded by MHJ_RS02825 [WP_011284275.1] or MHJ_RS02825. MetaNetX MNXR82946.
- ATP + D-Fructose 6-phosphate → ADP + D-Fructose 1,6-bisphosphate + proton in the cytoplasm. Phosphofructokinase (EC 2.7.1.11), encoded by 262719.5.119_22.peg. MetaNetX MNXR102507.
- D-Fructose 1,6-bisphosphate ⇌ Dihydroxyacetone phosphate + Glyceraldehyde 3-phosphate in the cytoplasm. Fructose-Bisphosphate Aldolase (EC 4.1.2.13), encoded by 262719.5.15_5.peg or 262719.5.641_5.peg. Rhea 14732; KEGG R01068; MetaNetX MNXR99459.
- Dihydroxyacetone phosphate ⇌ Glyceraldehyde 3-phosphate in the cytoplasm. Triose-Phosphate Isomerase (EC 5.3.1.1), encoded by 262719.5.109_45.peg. KEGG R01015; MetaNetX MNXR104918.
- Glyceraldehyde 3-phosphate + Nicotinamide adenine dinucleotide + hydrogenphosphate ⇌ 3-Phospho-D-glyceroyl phosphate + proton + Nicotinamide adenine dinucleotide - reduced in the cytoplasm. Glyceraldehyde-3-Phosphate Dehydrogenase (EC 1.2.1.12, 1.2.1.59), encoded by 262719.5.32_11.peg. Rhea 10303; KEGG R01061; MetaNetX MNXR100040.
- 3-Phospho-D-glycerate + ATP ⇌ 3-Phospho-D-glyceroyl phosphate + ADP in the cytoplasm. Phosphoglycerate Kinase (EC 2.7.2.3), encoded by 262719.5.548_30.peg. Rhea 14804; KEGG R01512; MetaNetX MNXR102538.
- D-Glucose 6-phosphate ⇌ D-Fructose 6-phosphate in the cytoplasm. Glucose-6-Phosphate Isomerase (EC 5.3.1.9), encoded by 262719.5.594_27.peg. MetaNetX MNXR102535.
- ATP + beta D-glucose → ADP + beta-D-glucose 6-phosphate + proton in the cytoplasm. ATPD-glucose 6-phosphotransferase (EC 2.7.1.1), encoded by MHJ_RS02745 [WP_044284689.1]. MetaNetX MNXR5673.
- S-Acetyldihydrolipoamide + Coenzyme A ⇌ Acetyl-CoA + dihydrolipoamide in the cytoplasm. pyruvate dehydrogenase (dihydrolipoamide) reversible (EC 2.3.1.12), encoded by MHJ_RS02685. MetaNetX MNXR55828.
- dihydrolipoamide + Nicotinamide adenine dinucleotide → proton + lipoamide + Nicotinamide adenine dinucleotide - reduced in the cytoplasm. pyruvate dehydrogenase (dihydrolipoamide dehydrogenase) (EC 1.8.1.4), encoded by MHJ_RS03025 or lpdA [WP_011284252.1] or MHJ_RS03010 or lpdA [MHJ_RS02690]. MetaNetX MNXR55548.
- ATP + D-Tagatose 6-phosphate → ADP + proton + D-Tagatose 1,6-biphosphate in the cytoplasm. Phosphofructokinase (EC 2.7.1.11), encoded by pfkA [MHJ_RS00605]. MetaNetX MNXR4173.
- D-Glycerate 2-phosphate ⇌ 3-Phospho-D-glycerate in the cytoplasm. Phosphoglycerate Mutase (EC 5.4.2.1, 5.4.2.11, 5.4.2.12), encoded by 262719.5.666_34.peg. Rhea 15904; KEGG R01518; MetaNetX MNXR102547.

Subsystem: Glycolysis/gluconeogenesis